Zeatin biosynthesis in Owenweeksia hongkongensis (strain DSM 17368 / JCM 12287 / NRRL B-23963)
Subsystem of Path2Models BMID000000140844, a genome-scale metabolic model of Owenweeksia hongkongensis (strain DSM 17368 / JCM 12287 / NRRL B-23963). It holds 1 reaction and 1 gene.
The model assigns no subsystems; reactions are grouped by the KEGG pathway of their KEGG reaction, so a group may be only a fragment of its pathway. Arrows are two-way because the pipeline did not curate directions.

1. delta2-isopentenyl-diphosphate:tRNA isopentenyltransferase, EC 2.5.1.75, 2.5.1.8
   Dimethylallyl diphosphate + polynucleotide ⇌ diphosphate(3-) + tRNA containing 6-isopentenyladenosine  (intracellular)
   Genes: Oweho_3512